Reactions with no subsystem in an organism or community that the file does not name (part 13 of 50)
Subsystem of ViNE_precursor (diCenzo-GC/ViNE_Reconstruction), a genome-scale metabolic model of an organism or community that the file does not name. It holds 8748 reactions and 7012 genes.

- 0.25 NoduleIId_ATP [C] + NoduleIId_SUC [V] → 0.25 NoduleIId_PROTON [C] + 0.25 NoduleIId_Pi [C] + 0.25 NoduleIId_ADP [C] + NoduleIId_SUC [C]. TVC SUC_1, no gene assigned.
- 0.25 NoduleIId_ATP [C] + NoduleIId_SUC [C] → 0.25 NoduleIId_PROTON [C] + 0.25 NoduleIId_Pi [C] + 0.25 NoduleIId_ADP [C] + BacteroidIId_cpd00036 [extracellular space]. EXCT for MNXM25, no gene assigned.
- 2 BacteroidIId_cpd00067 [compartment p] + BacteroidIId_cpd00036 [extracellular space] → 2 BacteroidIId_cpd00067 [cytosol] + BacteroidIId_cpd00036 [cytosol]. Succinate transport via proton symport (2 H), encoded by BacteroidIId_smb20611.
- 0.25 NoduleIId_ATP [C] + BacteroidIId_cpd00036 [extracellular space] → 0.25 NoduleIId_PROTON [C] + 0.25 NoduleIId_Pi [C] + 0.25 NoduleIId_ADP [C] + NoduleIId_SUC [C]. EXCT rev MNXM25, no gene assigned.
- 0.25 NoduleIId_ATP + NoduleIId_SUC → 0.25 NoduleIId_PROTON + 0.25 NoduleIId_Pi + 0.25 NoduleIId_ADP in the C. NoduleIId_TCE_SUC, no gene assigned.
- 0.25 NoduleIId_ATP + NoduleIId_THF → 0.25 NoduleIId_PROTON + 0.25 NoduleIId_Pi + 0.25 NoduleIId_ADP in the C. NoduleIId_TCE_THF, no gene assigned.
- NoduleIId_PROTON + NoduleIId_D-METHYL-MALONYL-COA ⇌ NoduleIId_CARBON-DIOXIDE + NoduleIId_PROPIONYL-COA in the M. methylmalonyl-CoA decarboxylase, encoded by NoduleIId_MtrunA17Chr3g0080991.
- NoduleIId_FORMATE + NoduleIId_NADP ⇌ NoduleIId_CARBON-DIOXIDE + NoduleIId_NADPH in the M. formate dehydrogenase (NADP+), encoded by NoduleIId_MtrunA17Chr6g0450821 or NoduleIId_MtrunA17Chr6g0450811.
- NoduleIId_CO-A + NoduleIId_PYRUVATE + NoduleIId_NAD ⇌ NoduleIId_CARBON-DIOXIDE + NoduleIId_NADH + NoduleIId_ACETYL-COA in the M. PYRUVDEH-RXN, encoded by NoduleIId_MtrunA17Chr8g0364201 or NoduleIId_MtrunA17Chr7g0276281 or NoduleIId_MtrunA17Chr5g0414991 or NoduleIId_MtrunA17Chr7g0216531 or NoduleIId_MtrunA17Chr7g0214101.
- NoduleIId_2-KETOGLUTARATE + NoduleIId_CARBON-DIOXIDE + NoduleIId_NADPH ⇌ NoduleIId_THREO-DS-ISO-CITRATE + NoduleIId_NADP in the M. RXN-7712, encoded by NoduleIId_MtrunA17Chr8g0370691 or NoduleIId_MtrunA17Chr5g0406691 or NoduleIId_MtrunA17Chr2g0309401 or NoduleIId_MtrunA17Chr3g0133741.
- NoduleIId_NADH + NoduleIId_NADP ⇌ NoduleIId_NAD + NoduleIId_NADPH in the M. NADP NAD, no gene assigned.
- NoduleIId_PROTON + NoduleIId_NADPH + NoduleIId_Quinones ⇌ NoduleIId_NADP + NoduleIId_Reduced-Quinones in the M. NAD(P)H dehydrogenase (quinone), encoded by NoduleIId_MtrunA17Chr3g0084161 or NoduleIId_MtrunA17Chr1g0195541 or NoduleIId_MtrunA17Chr3g0130441 or NoduleIId_MtrunA17Chr3g0130451 or NoduleIId_MtrunA17Chr3g0130461 or NoduleIId_MtrunA17Chr2g0281301 or NoduleIId_MtrunA17Chr3g0084201 or NoduleIId_MtrunA17Chr3g0143171 or NoduleIId_MtrunA17Chr5g0425791 or NoduleIId_MtrunA17Chr3R0289460 or NoduleIId_MtrunA17Chr3g0131851 or NoduleIId_MtrunA17Chr3g0082411 or NoduleIId_MtrunA17Chr8g0353131 or NoduleIId_MtrunA17Chr3g0126861 or NoduleIId_MtrunA17Chr2g0281281 or NoduleIId_MtrunA17Chr1g0153231 or NoduleIId_MtrunA17Chr3g0084221 or NoduleIId_MtrunA17Chr7g0245851.
- NoduleIId_MAL + NoduleIId_NADP ⇌ NoduleIId_PROTON + NoduleIId_OXALACETIC_ACID + NoduleIId_NADPH in the M. malate dehydrogenase [NAD(P)+], encoded by NoduleIId_MtrunA17Chr1g0187751 or NoduleIId_MtrunA17Chr1g0197371 or NoduleIId_MtrunA17Chr8g0360501 or NoduleIId_MtrunA17Chr2R0100000.
- NoduleIId_PROTON + NoduleIId_NADPH + NoduleIId_PLASTOQUINONE ⇌ NoduleIId_NADP + NoduleIId_PLASTOQUINOL-1 in the M. NAD(P)H dehydrogenase (plastoquinone), encoded by NoduleIId_MtrunA17Chr7g0232021.
- NoduleIId_CO-A + NoduleIId_NADP + NoduleIId_SUCC-S-ALD ⇌ NoduleIId_PROTON + NoduleIId_NADPH + NoduleIId_SUC-COA in the M. succinate-semialdehyde dehydrogenase (acylating), encoded by NoduleIId_MtrunA17Chr2g0310091.
- NoduleIId_NADP + NoduleIId_CPD-9905 ⇌ NoduleIId_PROTON + NoduleIId_NADPH + NoduleIId_CPD-7092 in the M. momilactone-A synthase, encoded by NoduleIId_MtrunA17Chr7g0270441 or NoduleIId_MtrunA17Chr7R0314100 or NoduleIId_MtrunA17Chr7g0270461 or NoduleIId_MtrunA17Chr7g0270471.
- NoduleIId_NAD + NoduleIId_CPD-9905 ⇌ NoduleIId_PROTON + NoduleIId_NADH + NoduleIId_CPD-7092 in the M. momilactone-A synthase, encoded by NoduleIId_MtrunA17Chr7g0270441 or NoduleIId_MtrunA17Chr7R0314100 or NoduleIId_MtrunA17Chr7g0270461 or NoduleIId_MtrunA17Chr7g0270471.
- NoduleIId_PROTON + NoduleIId_NADH + NoduleIId_Quinones ⇌ NoduleIId_NAD + NoduleIId_Reduced-Quinones in the M. NAD(P)H dehydrogenase (quinone), encoded by NoduleIId_MtrunA17Chr3g0084161 or NoduleIId_MtrunA17Chr1g0195541 or NoduleIId_MtrunA17Chr3g0130441 or NoduleIId_MtrunA17Chr3g0130451 or NoduleIId_MtrunA17Chr3g0130461 or NoduleIId_MtrunA17Chr2g0281301 or NoduleIId_MtrunA17Chr3g0084201 or NoduleIId_MtrunA17Chr3g0143171 or NoduleIId_MtrunA17Chr5g0425791 or NoduleIId_MtrunA17Chr3R0289460 or NoduleIId_MtrunA17Chr3g0131851 or NoduleIId_MtrunA17Chr3g0082411 or NoduleIId_MtrunA17Chr8g0353131 or NoduleIId_MtrunA17Chr3g0126861 or NoduleIId_MtrunA17Chr2g0281281 or NoduleIId_MtrunA17Chr1g0153231 or NoduleIId_MtrunA17Chr3g0084221 or NoduleIId_MtrunA17Chr7g0245851.
- 2 NoduleIId_WATER + NoduleIId_NAD + NoduleIId_L-DELTA1-PYRROLINE_5-CARBOXYLATE ⇌ NoduleIId_PROTON + NoduleIId_NADH + NoduleIId_GLT in the M. 1-pyrroline-5-carboxylate dehydrogenase, no gene assigned.
- NoduleIId_PROTON + NoduleIId_NADH + NoduleIId_PLASTOQUINONE ⇌ NoduleIId_NAD + NoduleIId_PLASTOQUINOL-1 in the M. NAD(P)H dehydrogenase (plastoquinone), encoded by NoduleIId_MtrunA17Chr7g0232021.
- NoduleIId_PROTON + NoduleIId_NADH + NoduleIId_FAD ⇌ NoduleIId_NAD + NoduleIId_FADH2 in the M. RXNDLN-22, encoded by NoduleIId_MtrunA17Chr7g0264101 or NoduleIId_MtrunA17Chr4g0072351.
- NoduleIId_CPD-330 + NoduleIId_Oxidized-flavodoxins ⇌ NoduleIId_PROTON + NoduleIId_ASCORBATE + NoduleIId_Reduced-flavodoxins in the M. L-galactono-1,4-lactone dehydrogenase, encoded by NoduleIId_MtrunA17Chr1g0171721.
- NoduleIId_PROTON + NoduleIId_FORMATE + NoduleIId_Oxidized-flavodoxins → NoduleIId_CARBON-DIOXIDE + NoduleIId_Reduced-flavodoxins in the M. formate dehydrogenase (acceptor), encoded by NoduleIId_MtrunA17Chr6g0450821 or NoduleIId_MtrunA17Chr6g0450811.
- NoduleIId_WATER + NoduleIId_NADP + NoduleIId_SUCC-S-ALD → 2 NoduleIId_PROTON + NoduleIId_SUC + NoduleIId_NADPH in the M. succinate-semialdehyde dehydrogenase (NADP+), encoded by NoduleIId_MtrunA17Chr2g0310091.
- NoduleIId_ATP + NoduleIId_HCO3 + NoduleIId_PROPIONYL-COA → NoduleIId_PROTON + NoduleIId_ADP + NoduleIId_Pi + NoduleIId_D-METHYL-MALONYL-COA in the M. propionyl-CoA carboxylase, encoded by NoduleIId_MtrunA17Chr3g0080991.
- NoduleIId_PYRUVATE + NoduleIId_Reduced-flavodoxins → NoduleIId_Oxidized-flavodoxins + NoduleIId_L-LACTATE in the C. lactate oxidation, encoded by NoduleIId_MtrunA17Chr5g0399111 or NoduleIId_MtrunA17Chr4g0056321.
- 0.25 NoduleIId_ATP [C] + NoduleIId_L-LACTATE [C] → 0.25 NoduleIId_PROTON [C] + 0.25 NoduleIId_Pi [C] + 0.25 NoduleIId_ADP [C] + BacteroidIId_cpd00159 [extracellular space]. EXCT for MNXM179, no gene assigned.
- BacteroidIId_cpd00159 [extracellular space] → BacteroidIId_cpd00159 [cytosol]. L-Lactic Acid transport via diffusion, no gene assigned.
- 0.25 NoduleIId_ATP [C] + BacteroidIId_cpd00159 [extracellular space] → 0.25 NoduleIId_PROTON [C] + 0.25 NoduleIId_Pi [C] + 0.25 NoduleIId_ADP [C] + NoduleIId_L-LACTATE [C]. EXCT rev MNXM179, no gene assigned.
- 0.25 NoduleIId_ATP [C] + NoduleIId_PYRUVATE [C] → 0.25 NoduleIId_PROTON [C] + 0.25 NoduleIId_Pi [C] + 0.25 NoduleIId_ADP [C] + BacteroidIId_cpd00020 [extracellular space]. EXCT for MNXM23, no gene assigned.
- 0.25 NoduleIId_ATP [C] + BacteroidIId_cpd00020 [extracellular space] → 0.25 NoduleIId_PROTON [C] + 0.25 NoduleIId_Pi [C] + 0.25 NoduleIId_ADP [C] + NoduleIId_PYRUVATE [C]. EXCT rev MNXM23, no gene assigned.
- 0.25 NoduleIId_ATP [C] + NoduleIId_MAL [C] → 0.25 NoduleIId_PROTON [C] + 0.25 NoduleIId_Pi [C] + 0.25 NoduleIId_ADP [C] + NoduleIId_MAL [V]. TVC MAL_2, no gene assigned.
- NoduleIId_NADP + NoduleIId_MAL ⇌ NoduleIId_PROTON + NoduleIId_NADPH + NoduleIId_OXALACETIC_ACID in the V. malate dehydrogenase [NAD(P)+], encoded by NoduleIId_MtrunA17Chr1g0167651 or NoduleIId_MtrunA17Chr1g0187751 or NoduleIId_MtrunA17Chr1g0197371 or NoduleIId_MtrunA17Chr2R0100000.
- NoduleIId_NADP + NoduleIId_NADH ⇌ NoduleIId_NADPH + NoduleIId_NAD in the V. NADP NAD, no gene assigned.
- NoduleIId_WATER + NoduleIId_NADP + NoduleIId_NITRITE ⇌ NoduleIId_PROTON + NoduleIId_NITRATE + NoduleIId_NADPH in the V. nitrate reductase (NADPH), no gene assigned.
- NoduleIId_PROTON + NoduleIId_NADPH + NoduleIId_Quinones ⇌ NoduleIId_NADP + NoduleIId_Reduced-Quinones in the V. NAD(P)H dehydrogenase (quinone), encoded by NoduleIId_MtrunA17Chr1g0195541 or NoduleIId_MtrunA17Chr3g0130441 or NoduleIId_MtrunA17Chr3g0130451 or NoduleIId_MtrunA17Chr3g0130461 or NoduleIId_MtrunA17Chr2g0281301 or NoduleIId_MtrunA17Chr3g0143171 or NoduleIId_MtrunA17Chr5g0425791 or NoduleIId_MtrunA17Chr3R0289460 or NoduleIId_MtrunA17Chr3g0131851 or NoduleIId_MtrunA17Chr3g0082411 or NoduleIId_MtrunA17Chr3g0126861 or NoduleIId_MtrunA17Chr2g0281281 or NoduleIId_MtrunA17Chr1g0153231 or NoduleIId_MtrunA17Chr7g0245851.
- NoduleIId_PROTON + NoduleIId_NADPH + NoduleIId_PLASTOQUINONE ⇌ NoduleIId_NADP + NoduleIId_PLASTOQUINOL-1 in the V. NAD(P)H dehydrogenase (plastoquinone), encoded by NoduleIId_MtrunA17Chr7g0232021.
- NoduleIId_PROTON + NoduleIId_NADH + NoduleIId_PLASTOQUINONE ⇌ NoduleIId_NAD + NoduleIId_PLASTOQUINOL-1 in the V. NAD(P)H dehydrogenase (plastoquinone), encoded by NoduleIId_MtrunA17Chr7g0232021.
- NoduleIId_PROTON + NoduleIId_NADH + NoduleIId_Oxidized-flavodoxins ⇌ NoduleIId_NAD + NoduleIId_Reduced-flavodoxins in the V. NADH dehydrogenase, encoded by NoduleIId_MtrunA17Chr3g0145301 or NoduleIId_MtrunA17Chr4g0025661 or NoduleIId_MtrunA17Chr8g0337221.
- NoduleIId_WATER + NoduleIId_NAD + NoduleIId_NITRITE ⇌ NoduleIId_PROTON + NoduleIId_NITRATE + NoduleIId_NADH in the V. nitrate reductase (NADH), no gene assigned.
- NoduleIId_PROTON + NoduleIId_NADH + NoduleIId_Quinones ⇌ NoduleIId_NAD + NoduleIId_Reduced-Quinones in the V. NAD(P)H dehydrogenase (quinone), encoded by NoduleIId_MtrunA17Chr1g0195541 or NoduleIId_MtrunA17Chr3g0130441 or NoduleIId_MtrunA17Chr3g0130451 or NoduleIId_MtrunA17Chr3g0130461 or NoduleIId_MtrunA17Chr2g0281301 or NoduleIId_MtrunA17Chr3g0143171 or NoduleIId_MtrunA17Chr5g0425791 or NoduleIId_MtrunA17Chr3R0289460 or NoduleIId_MtrunA17Chr3g0131851 or NoduleIId_MtrunA17Chr3g0082411 or NoduleIId_MtrunA17Chr3g0126861 or NoduleIId_MtrunA17Chr2g0281281 or NoduleIId_MtrunA17Chr1g0153231 or NoduleIId_MtrunA17Chr7g0245851.
- NoduleIId_NITRATE + NoduleIId_Reduced-Quinones → NoduleIId_WATER + NoduleIId_NITRITE + NoduleIId_Quinones in the V. RXN0-3501, encoded by NoduleIId_MtrunA17Chr3g0115131 or NoduleIId_MtrunA17Chr5g0424491 or NoduleIId_MtrunA17Chr3g0115151.
- NoduleIId_WATER + NoduleIId_Oxidized-flavodoxins + NoduleIId_NITRITE ⇌ NoduleIId_NITRATE + NoduleIId_Reduced-flavodoxins in the V. nitrate reductase, encoded by NoduleIId_MtrunA17Chr3g0115131 or NoduleIId_MtrunA17Chr5g0424491 or NoduleIId_MtrunA17Chr3g0115151.
- NoduleIId_NITRATE + NoduleIId_Ubiquinols → NoduleIId_WATER + NoduleIId_NITRITE + NoduleIId_Ubiquinones in the V. RXN0-6369, encoded by NoduleIId_MtrunA17Chr3g0115131 or NoduleIId_MtrunA17Chr5g0424491 or NoduleIId_MtrunA17Chr3g0115151.
- NoduleIId_WATER + NoduleIId_GTP → NoduleIId_PROTON + NoduleIId_Pi + NoduleIId_GDP in the V. heterotrimeric G-protein GTPase, encoded by NoduleIId_MtrunA17Chr6g0452711 or NoduleIId_MtrunA17Chr7g0265641 or NoduleIId_MtrunA17Chr8g0340811 or NoduleIId_MtrunA17Chr1g0202821 or NoduleIId_MtrunA17Chr8g0340021.
- NoduleIId_GDP-D-GLUCOSE ⇌ NoduleIId_PROTON + NoduleIId_GDP + NoduleIId_CELLULOSE in the V. cellulose synthase (GDP-forming), encoded by NoduleIId_MtrunA17Chr8g0383701 or NoduleIId_MtrunA17Chr3g0095791 or NoduleIId_MtrunA17Chr4g0073711 or NoduleIId_MtrunA17Chr2g0307191 or NoduleIId_MtrunA17Chr3g0137951 or NoduleIId_MtrunA17Chr2g0296991 or NoduleIId_MtrunA17Chr7g0252781 or NoduleIId_MtrunA17Chr3g0088821 or NoduleIId_MtrunA17Chr1g0186381 or NoduleIId_MtrunA17Chr7g0267731 or NoduleIId_MtrunA17Chr4g0046401 or NoduleIId_MtrunA17Chr3g0077511 or NoduleIId_MtrunA17Chr8g0364641 or NoduleIId_MtrunA17Chr2g0284211 or NoduleIId_MtrunA17Chr1g0183381 or NoduleIId_MtrunA17Chr1g0201731 or NoduleIId_MtrunA17Chr3g0102531 or NoduleIId_MtrunA17Chr3g0102541 or NoduleIId_MtrunA17Chr3g0078671 or NoduleIId_MtrunA17Chr8g0379241 or NoduleIId_MtrunA17Chr8g0379261.
- NoduleIId_GDP + NoduleIId_ATP ⇌ NoduleIId_GTP + NoduleIId_ADP in the V. GDPKIN-RXN, encoded by NoduleIId_MtrunA17Chr7g0269591 or NoduleIId_MtrunA17Chr8g0344421 or NoduleIId_MtrunA17Chr4g0057901 or NoduleIId_MtrunA17Chr8g0335791.
- NoduleIId_PROTON [V] + NoduleIId_MYO-INOSITOL [V] → NoduleIId_PROTON [C] + NoduleIId_MYO-INOSITOL [C]. TVC INOSITOL PROTON, no gene assigned.
- 0.25 NoduleIId_ATP [C] + NoduleIId_MYO-INOSITOL [C] → 0.25 NoduleIId_PROTON [C] + 0.25 NoduleIId_Pi [C] + 0.25 NoduleIId_ADP [C] + NoduleIId_MYO-INOSITOL [V]. TCV MYO-INOSITOL_2, no gene assigned.
- 0.25 NoduleIId_ATP [C] + NoduleIId_MYO-INOSITOL [V] → 0.25 NoduleIId_PROTON [C] + 0.25 NoduleIId_Pi [C] + 0.25 NoduleIId_ADP [C] + NoduleIId_MYO-INOSITOL [C]. TCV MYO-INOSITOL_1, no gene assigned.
- 0.25 NoduleIId_ATP [C] + NoduleIId_MYO-INOSITOL [C] → 0.25 NoduleIId_PROTON [C] + 0.25 NoduleIId_Pi [C] + 0.25 NoduleIId_ADP [C] + BacteroidIId_cpd00121 [extracellular space]. EXCT for MNXM127, no gene assigned.
- 0.25 NoduleIId_ATP [C] + BacteroidIId_cpd00121 [extracellular space] → 0.25 NoduleIId_PROTON [C] + 0.25 NoduleIId_Pi [C] + 0.25 NoduleIId_ADP [C] + NoduleIId_MYO-INOSITOL [C]. EXCT rev MNXM127, no gene assigned.
- NoduleIId_PROTON [V] + 2 NoduleIId_NITRATE [C] → NoduleIId_PROTON [C] + 2 NoduleIId_NITRATE [V]. TVC PROTON NITRATE, no gene assigned.
- NoduleIId_PROTON [V] + NoduleIId_SUCROSE [V] → NoduleIId_PROTON [C] + NoduleIId_SUCROSE [C]. TVC SUCROSE PROTON, no gene assigned.
- 0.25 NoduleIId_ATP [C] + NoduleIId_SUCROSE [C] → 0.25 NoduleIId_PROTON [C] + 0.25 NoduleIId_Pi [C] + 0.25 NoduleIId_ADP [C] + BacteroidIId_cpd00076 [extracellular space]. EXCT for MNXM167, no gene assigned.
- 0.25 NoduleIId_ATP [C] + BacteroidIId_cpd00076 [extracellular space] → 0.25 NoduleIId_PROTON [C] + 0.25 NoduleIId_Pi [C] + 0.25 NoduleIId_ADP [C] + NoduleIId_SUCROSE [C]. EXCT rev MNXM167, no gene assigned.
- NoduleIId_WATER + NoduleIId_PPI → NoduleIId_PROTON + 2 NoduleIId_Pi in the V. inorganic diphosphatase, encoded by NoduleIId_MtrunA17Chr5g0404551 or NoduleIId_MtrunA17Chr4g0064741.
- NoduleIId_WATER + NoduleIId_ATP → NoduleIId_PROTON + NoduleIId_Pi + NoduleIId_ADP in the V. DNA helicase, encoded by NoduleIId_MtrunA17Chr2g0320751 or NoduleIId_MtrunA17Chr7g0228131 or NoduleIId_MtrunA17Chr7g0228141.
- 0.25 NoduleIId_ATP [C] + NoduleIId_MAL [V] → 0.25 NoduleIId_PROTON [C] + 0.25 NoduleIId_Pi [C] + 0.25 NoduleIId_ADP [C] + NoduleIId_MAL [C]. TVC MAL_1, no gene assigned.
- 0.25 NoduleIId_ATP [C] + NoduleIId_MAL [C] → 0.25 NoduleIId_PROTON [C] + 0.25 NoduleIId_Pi [C] + 0.25 NoduleIId_ADP [C] + BacteroidIId_cpd00130 [extracellular space]. EXCT for MNXM98, no gene assigned.
- 2 BacteroidIId_cpd00067 [compartment p] + BacteroidIId_cpd00130 [extracellular space] → 2 BacteroidIId_cpd00067 [cytosol] + BacteroidIId_cpd00130 [cytosol]. L-malate transport via proton symport, encoded by BacteroidIId_smb20611.
- 0.25 NoduleIId_ATP [C] + BacteroidIId_cpd00130 [extracellular space] → 0.25 NoduleIId_PROTON [C] + 0.25 NoduleIId_Pi [C] + 0.25 NoduleIId_ADP [C] + NoduleIId_MAL [C]. EXCT rev MNXM98, no gene assigned.
- NoduleIId_OXYGEN-MOLECULE + 4 NoduleIId_ASCORBATE → 2 NoduleIId_WATER + 4 NoduleIId_CPD-318 in the C. L-ascorbate oxidase, encoded by NoduleIId_MtrunA17Chr3g0118931 or NoduleIId_MtrunA17Chr4g0024641 or NoduleIId_MtrunA17Chr3g0143671 or NoduleIId_MtrunA17Chr3g0118331 or NoduleIId_MtrunA17Chr2R0008920 or NoduleIId_MtrunA17Chr3g0118321.
- 0.25 NoduleIId_ATP + NoduleIId_ASCORBATE → 0.25 NoduleIId_PROTON + 0.25 NoduleIId_Pi + 0.25 NoduleIId_ADP in the C. NoduleIId_TCE_ASCORBATE, no gene assigned.
- 0.25 NoduleIId_ATP [C] + NoduleIId_THIAMINE [C] → 0.25 NoduleIId_PROTON [C] + 0.25 NoduleIId_Pi [C] + 0.25 NoduleIId_ADP [C] + BacteroidIId_cpd00305 [extracellular space]. EXCT for MNXM322, no gene assigned.
- 0.25 NoduleIId_ATP [C] + BacteroidIId_cpd00305 [extracellular space] → 0.25 NoduleIId_PROTON [C] + 0.25 NoduleIId_Pi [C] + 0.25 NoduleIId_ADP [C] + NoduleIId_THIAMINE [C]. EXCT rev MNXM322, no gene assigned.
- 0.25 NoduleIId_ATP [C] + BacteroidIId_cpd00041 [extracellular space] → 0.25 NoduleIId_PROTON [C] + 0.25 NoduleIId_Pi [C] + 0.25 NoduleIId_ADP [C] + NoduleIId_L-ASPARTATE [C]. EXCT rev MNXM42, no gene assigned.
- 0.25 NoduleIId_ATP [C] + NoduleIId_GLT [C] → 0.25 NoduleIId_PROTON [C] + 0.25 NoduleIId_Pi [C] + 0.25 NoduleIId_ADP [C] + BacteroidIId_cpd00023 [extracellular space]. EXCT for MNXM89557, no gene assigned.
- 0.25 NoduleIId_ATP [C] + BacteroidIId_cpd00023 [extracellular space] → 0.25 NoduleIId_PROTON [C] + 0.25 NoduleIId_Pi [C] + 0.25 NoduleIId_ADP [C] + NoduleIId_GLT [C]. EXCT rev MNXM89557, no gene assigned.
- 0.25 NoduleIId_ATP [C] + BacteroidIId_cpd10516 [extracellular space] → 0.25 NoduleIId_PROTON [C] + 0.25 NoduleIId_Pi [C] + 0.25 NoduleIId_ADP [C] + NoduleIId_FE+3 [C]. EXCT rev MNXM196, no gene assigned.
- 0.25 NoduleIId_ATP [C] + NoduleIId_FE+2 [C] → 0.25 NoduleIId_PROTON [C] + 0.25 NoduleIId_Pi [C] + 0.25 NoduleIId_ADP [C] + BacteroidIId_cpd10515 [extracellular space]. EXCT for MNXM111, no gene assigned.
- BacteroidIId_cpd10515 [extracellular space] + BacteroidIId_cpdRHBC4 [extracellular space] → BacteroidIId_cpd10515 [cytosol] + 0.5 BacteroidIId_cpdRHBC4 [cytosol]. Rhizobactin 1021 import, encoded by BacteroidIId_sma2237 and BacteroidIId_sma2414.
- BacteroidIId_cpdRHBC4 [cytosol] → BacteroidIId_cpdRHBC4 [extracellular space]. Rhizobactin 1021 export, encoded by BacteroidIId_BacteroidIId_Unknown_36.
- 0.25 NoduleIId_ATP [C] + BacteroidIId_cpd10515 [extracellular space] → 0.25 NoduleIId_PROTON [C] + 0.25 NoduleIId_Pi [C] + 0.25 NoduleIId_ADP [C] + NoduleIId_FE+2 [C]. EXCT rev MNXM111, no gene assigned.
- 0.25 NoduleIId_ATP [C] + NoduleIId_AMMONIA [H] → 0.25 NoduleIId_PROTON [C] + 0.25 NoduleIId_Pi [C] + 0.25 NoduleIId_ADP [C] + NoduleIId_AMMONIA [C]. THC NH3_2, no gene assigned.
- 0.25 NoduleIId_ATP [C] + NoduleIId_FUM [C] → 0.25 NoduleIId_PROTON [C] + 0.25 NoduleIId_Pi [C] + 0.25 NoduleIId_ADP [C] + NoduleIId_FUM [V]. TVC FUM_1, no gene assigned.
- 0.25 NoduleIId_ATP [C] + NoduleIId_FUM [V] → 0.25 NoduleIId_PROTON [C] + 0.25 NoduleIId_Pi [C] + 0.25 NoduleIId_ADP [C] + NoduleIId_FUM [C]. TVC FUM_2, no gene assigned.
- 0.25 NoduleIId_ATP [C] + NoduleIId_FUM [C] → 0.25 NoduleIId_PROTON [C] + 0.25 NoduleIId_Pi [C] + 0.25 NoduleIId_ADP [C] + BacteroidIId_cpd00106 [extracellular space]. EXCT for MNXM93, no gene assigned.
- 2 BacteroidIId_cpd00067 [compartment p] + BacteroidIId_cpd00106 [extracellular space] → 2 BacteroidIId_cpd00067 [cytosol] + BacteroidIId_cpd00106 [cytosol]. Fumarate transport via proton symport, encoded by BacteroidIId_smb20611.
- 0.25 NoduleIId_ATP [C] + BacteroidIId_cpd00106 [extracellular space] → 0.25 NoduleIId_PROTON [C] + 0.25 NoduleIId_Pi [C] + 0.25 NoduleIId_ADP [C] + NoduleIId_FUM [C]. EXCT rev MNXM93, no gene assigned.
- 0.25 NoduleIId_ATP [C] + NoduleIId_FORMATE [C] → 0.25 NoduleIId_PROTON [C] + 0.25 NoduleIId_Pi [C] + 0.25 NoduleIId_ADP [C] + BacteroidIId_cpd00047 [extracellular space]. EXCT for MNXM39, no gene assigned.
- BacteroidIId_cpd00047 [extracellular space] → BacteroidIId_cpd00047 [cytosol]. Formic Acid transport via diffusion, encoded by BacteroidIId_Spontaneous_9.
- 0.25 NoduleIId_ATP [C] + BacteroidIId_cpd00047 [extracellular space] → 0.25 NoduleIId_PROTON [C] + 0.25 NoduleIId_Pi [C] + 0.25 NoduleIId_ADP [C] + NoduleIId_FORMATE [C]. EXCT rev MNXM39, no gene assigned.
- 0.25 NoduleIId_ATP [C] + NoduleIId_L-FUCOSE [C] → 0.25 NoduleIId_PROTON [C] + 0.25 NoduleIId_Pi [C] + 0.25 NoduleIId_ADP [C] + BacteroidIId_cpd00751 [extracellular space]. EXCT for MNXM659, no gene assigned.
- 0.25 NoduleIId_ATP [C] + BacteroidIId_cpd00751 [extracellular space] → 0.25 NoduleIId_PROTON [C] + 0.25 NoduleIId_Pi [C] + 0.25 NoduleIId_ADP [C] + NoduleIId_L-FUCOSE [C]. EXCT rev MNXM659, no gene assigned.
- 0.25 NoduleIId_ATP [C] + NoduleIId_CTP [C] → 0.25 NoduleIId_PROTON [C] + 0.25 NoduleIId_Pi [C] + 0.25 NoduleIId_ADP [C] + NoduleIId_CTP [R]. TCR CTP_1, no gene assigned.
- 0.25 NoduleIId_ATP [C] + NoduleIId_CTP [R] → 0.25 NoduleIId_PROTON [C] + 0.25 NoduleIId_Pi [C] + 0.25 NoduleIId_ADP [C] + NoduleIId_CTP [C]. TCR CTP_2, no gene assigned.
- 0.25 NoduleIId_ATP [C] + NoduleIId_CPD66-34 [C] → 0.25 NoduleIId_PROTON [C] + 0.25 NoduleIId_Pi [C] + 0.25 NoduleIId_ADP [C] + NoduleIId_CPD66-34 [H]. THC CPD66-34_1, no gene assigned.
- 0.25 NoduleIId_ATP [C] + NoduleIId_CPD66-34 [H] → 0.25 NoduleIId_PROTON [C] + 0.25 NoduleIId_Pi [C] + 0.25 NoduleIId_ADP [C] + NoduleIId_CPD66-34 [C]. THC CPD66-34_2, no gene assigned.
- BacteroidIId_cpd00017 + BacteroidIId_cpd03447 → BacteroidIId_cpd00067 + BacteroidIId_cpd00019 + BacteroidIId_cpd03448 in the cytosol. 2-methoxy-6-polyprenyl-1,4-benzoquinol methylase, encoded by BacteroidIId_smc01155.
- BacteroidIId_cpd00017 + BacteroidIId_cpd03449 → BacteroidIId_cpd00019 + BacteroidIId_cpd15560 in the cytosol. 3-demethylubiquinone-9 3-methyltransferase, encoded by BacteroidIId_smc02440.
- BacteroidIId_cpd02721 ⇌ BacteroidIId_cpd00095 + BacteroidIId_cpd00191 in the cytosol. 5-dehydro-2-deoxyphosphogluconate aldolase, encoded by BacteroidIId_BacteroidIId_Unknown_28.
- BacteroidIId_cpd00349 ⇌ BacteroidIId_cpd00095 + BacteroidIId_cpd00236 in the cytosol. Sedoheptulose 1,7-bisphosphate lyase, encoded by BacteroidIId_smb20199.
- BacteroidIId_cpd00095 → BacteroidIId_cpd00009 + BacteroidIId_cpd00428 in the cytosol. Glycerone phosphate phospho lyase, encoded by BacteroidIId_smc02834.
- BacteroidIId_cpd00842 ⇌ BacteroidIId_cpd02234 in the cytosol. S 3 Hydroxybutanoyl CoA 3 epimerase, encoded by BacteroidIId_smc02227.
- BacteroidIId_cpd02234 → BacteroidIId_cpd00010 + BacteroidIId_cpd12836 in the cytosol. Poly-beta-hydroxybutyrate (PHB) synthesis, encoded by BacteroidIId_smc00296 and (BacteroidIId_smc02111 or BacteroidIId_smc00777).
- BacteroidIId_cpd00067 [compartment p] + BacteroidIId_cpd00098 [extracellular space] → BacteroidIId_cpd00067 [cytosol] + BacteroidIId_cpd00098 [cytosol]. choline transport via proton symport, encoded by BacteroidIId_smb20333.
- 0.25 NoduleIId_ATP [C] + BacteroidIId_cpd00098 [extracellular space] → 0.25 NoduleIId_PROTON [C] + 0.25 NoduleIId_Pi [C] + 0.25 NoduleIId_ADP [C] + NoduleIId_CHOLINE [C]. EXCT rev MNXM90, no gene assigned.
- 0.25 NoduleIId_ATP + NoduleIId_CHOLINE → 0.25 NoduleIId_PROTON + 0.25 NoduleIId_Pi + 0.25 NoduleIId_ADP in the C. NoduleIId_TCE_CHOLINE, no gene assigned.
- 0.25 NoduleIId_ATP [C] + NoduleIId_FARNESYL-PP [C] → 0.25 NoduleIId_PROTON [C] + 0.25 NoduleIId_Pi [C] + 0.25 NoduleIId_ADP [C] + NoduleIId_FARNESYL-PP [R]. TCR FARNESYL-PP, no gene assigned.
- 0.25 NoduleIId_ATP [C] + NoduleIId_GLYCEROL-3P [C] → 0.25 NoduleIId_PROTON [C] + 0.25 NoduleIId_Pi [C] + 0.25 NoduleIId_ADP [C] + NoduleIId_GLYCEROL-3P [R]. TCR GLYCEROL-3P, no gene assigned.
- NoduleIId_GLYCEROL-3P + NoduleIId_PALMITYL-COA ⇌ NoduleIId_CO-A + NoduleIId_1-PALMITOYLGLYCEROL-3-PHOSPHATE in the R. RXNDLN-4, no gene assigned.
- NoduleIId_PALMITYL-COA + NoduleIId_1-PALMITOYLGLYCEROL-3-PHOSPHATE ⇌ NoduleIId_CPD0-1422 + NoduleIId_CO-A in the R. RXNDLN-5, no gene assigned.
- 0.25 NoduleIId_ATP [C] + NoduleIId_CPD0-1422 [C] → 0.25 NoduleIId_PROTON [C] + 0.25 NoduleIId_Pi [C] + 0.25 NoduleIId_ADP [C] + NoduleIId_CPD0-1422 [R]. TCR Lipid, no gene assigned.
- 0.25 NoduleIId_ATP [C] + NoduleIId_PALMITYL-COA [C] → 0.25 NoduleIId_PROTON [C] + 0.25 NoduleIId_Pi [C] + 0.25 NoduleIId_ADP [C] + NoduleIId_PALMITYL-COA [R]. TCR PALMITYL-COA, no gene assigned.
- 0.25 NoduleIId_ATP [C] + NoduleIId_S-ALLANTOIN [C] → 0.25 NoduleIId_PROTON [C] + 0.25 NoduleIId_Pi [C] + 0.25 NoduleIId_ADP [C] + NoduleIId_S-ALLANTOIN [R]. TCR S-ALLANTOIN, no gene assigned.
- 0.25 NoduleIId_ATP [C] + NoduleIId_SUCROSE [V] → 0.25 NoduleIId_PROTON [C] + 0.25 NoduleIId_Pi [C] + 0.25 NoduleIId_ADP [C] + NoduleIId_SUCROSE [C]. TVC SUCROSE rev, no gene assigned.
- NoduleIId_ATP + NoduleIId_HCO3 + NoduleIId_PROPIONYL-COA → NoduleIId_PROTON + NoduleIId_Pi + NoduleIId_ADP + NoduleIId_D-METHYL-MALONYL-COA in the C. propionyl-CoA carboxylase, encoded by NoduleIId_MtrunA17Chr3g0080991.
- 0.25 NoduleIId_ATP [C] + NoduleIId_GDP-MANNOSE [C] → 0.25 NoduleIId_PROTON [C] + 0.25 NoduleIId_Pi [C] + 0.25 NoduleIId_ADP [C] + NoduleIId_GDP-MANNOSE [G]. TCG GDP-MANNOSE_1, no gene assigned.
- 0.25 NoduleIId_ATP [C] + NoduleIId_GDP-MANNOSE [G] → 0.25 NoduleIId_PROTON [C] + 0.25 NoduleIId_Pi [C] + 0.25 NoduleIId_ADP [C] + NoduleIId_GDP-MANNOSE [C]. TCG GDP-MANNOSE_2, no gene assigned.
- 0.25 NoduleIId_ATP [C] + NoduleIId_GUANOSINE_DIPHOSPHATE_FUCOSE [C] → 0.25 NoduleIId_PROTON [C] + 0.25 NoduleIId_Pi [C] + 0.25 NoduleIId_ADP [C] + NoduleIId_GUANOSINE_DIPHOSPHATE_FUCOSE [G]. TCG GUANOSINE DIPHOSPHATE FUCOSE_1, no gene assigned.
- 0.25 NoduleIId_ATP [C] + NoduleIId_GUANOSINE_DIPHOSPHATE_FUCOSE [G] → 0.25 NoduleIId_PROTON [C] + 0.25 NoduleIId_Pi [C] + 0.25 NoduleIId_ADP [C] + NoduleIId_GUANOSINE_DIPHOSPHATE_FUCOSE [C]. TCG GUANOSINE DIPHOSPHATE FUCOSE_2, no gene assigned.
- 0.25 NoduleIId_ATP [C] + NoduleIId_UDP [C] → 0.25 NoduleIId_PROTON [C] + 0.25 NoduleIId_Pi [C] + 0.25 NoduleIId_ADP [C] + NoduleIId_UDP [G]. TCG UDP_1, no gene assigned.
- 0.25 NoduleIId_ATP [C] + NoduleIId_UDP [G] → 0.25 NoduleIId_PROTON [C] + 0.25 NoduleIId_Pi [C] + 0.25 NoduleIId_ADP [C] + NoduleIId_UDP [C]. TCG UDP_2, no gene assigned.
- 0.25 NoduleIId_ATP [C] + NoduleIId_UDP-D-GALACTURONATE [C] → 0.25 NoduleIId_PROTON [C] + 0.25 NoduleIId_Pi [C] + 0.25 NoduleIId_ADP [C] + NoduleIId_UDP-D-GALACTURONATE [G]. TCG UDP-D-GALACTURONATE_1, no gene assigned.
- 0.25 NoduleIId_ATP [C] + NoduleIId_UDP-D-GALACTURONATE [G] → 0.25 NoduleIId_PROTON [C] + 0.25 NoduleIId_Pi [C] + 0.25 NoduleIId_ADP [C] + NoduleIId_UDP-D-GALACTURONATE [C]. TCG UDP-D-GALACTURONATE_2, no gene assigned.
- 0.25 NoduleIId_ATP [C] + NoduleIId_UDP-D-XYLOSE [C] → 0.25 NoduleIId_PROTON [C] + 0.25 NoduleIId_Pi [C] + 0.25 NoduleIId_ADP [C] + NoduleIId_UDP-D-XYLOSE [G]. TCG UDP-D-XYLOSE_1, no gene assigned.
- 0.25 NoduleIId_ATP [C] + NoduleIId_UDP-D-XYLOSE [G] → 0.25 NoduleIId_PROTON [C] + 0.25 NoduleIId_Pi [C] + 0.25 NoduleIId_ADP [C] + NoduleIId_UDP-D-XYLOSE [C]. TCG UDP-D-XYLOSE_2, no gene assigned.
- 0.25 NoduleIId_ATP [C] + NoduleIId_ALLANTOATE [R] → 0.25 NoduleIId_PROTON [C] + 0.25 NoduleIId_Pi [C] + 0.25 NoduleIId_ADP [C] + NoduleIId_ALLANTOATE [C]. TCR ALLANTOATE_1, no gene assigned.
- 0.25 NoduleIId_ATP [C] + NoduleIId_ALLANTOATE [C] → 0.25 NoduleIId_PROTON [C] + 0.25 NoduleIId_Pi [C] + 0.25 NoduleIId_ADP [C] + NoduleIId_ALLANTOATE [R]. TCR ALLANTOATE_2, no gene assigned.
- 0.25 NoduleIId_ATP [C] + NoduleIId_CDP [C] → 0.25 NoduleIId_PROTON [C] + 0.25 NoduleIId_Pi [C] + 0.25 NoduleIId_ADP [C] + NoduleIId_CDP [R]. TCR CDP_1, no gene assigned.
- 0.25 NoduleIId_ATP [C] + NoduleIId_CDP [R] → 0.25 NoduleIId_PROTON [C] + 0.25 NoduleIId_Pi [C] + 0.25 NoduleIId_ADP [C] + NoduleIId_CDP [C]. TCR CDP_2, no gene assigned.
- NoduleIId_Reduced-flavodoxins + NoduleIId_CDP → NoduleIId_WATER + NoduleIId_Oxidized-flavodoxins + NoduleIId_DCDP in the C. CDP reductase, encoded by NoduleIId_MtrunA17Chr8g0383621 or NoduleIId_MtrunA17Chr1g0171221 or NoduleIId_MtrunA17Chr8R0245280 or NoduleIId_MtrunA17Chr8g0383631 or NoduleIId_MtrunA17Chr8g0362581 or NoduleIId_MtrunA17Chr3g0079701 or NoduleIId_MtrunA17Chr7g0225401 or NoduleIId_MtrunA17Chr4g0065771.
- 0.25 NoduleIId_ATP [C] + NoduleIId_CPD-166 [C] → 0.25 NoduleIId_PROTON [C] + 0.25 NoduleIId_Pi [C] + 0.25 NoduleIId_ADP [C] + NoduleIId_CPD-166 [R]. TCR CPD-166_1, no gene assigned.
- 0.25 NoduleIId_ATP [C] + NoduleIId_CPD-166 [R] → 0.25 NoduleIId_PROTON [C] + 0.25 NoduleIId_Pi [C] + 0.25 NoduleIId_ADP [C] + NoduleIId_CPD-166 [C]. TCR CPD-166_2, no gene assigned.
- 0.25 NoduleIId_ATP [C] + NoduleIId_DOLICHOLP [C] → 0.25 NoduleIId_PROTON [C] + 0.25 NoduleIId_Pi [C] + 0.25 NoduleIId_ADP [C] + NoduleIId_DOLICHOLP [R]. TCR DOLICHOLP_1, no gene assigned.
- 0.25 NoduleIId_ATP [C] + NoduleIId_DOLICHOLP [R] → 0.25 NoduleIId_PROTON [C] + 0.25 NoduleIId_Pi [C] + 0.25 NoduleIId_ADP [C] + NoduleIId_DOLICHOLP [C]. TCR DOLICHOLP_2, no gene assigned.
- 0.25 NoduleIId_ATP [C] + NoduleIId_ZYMOSTEROL [C] → 0.25 NoduleIId_PROTON [C] + 0.25 NoduleIId_Pi [C] + 0.25 NoduleIId_ADP [C] + NoduleIId_ZYMOSTEROL [R]. TCR ZYMOSTEROL_1, no gene assigned.
- 0.25 NoduleIId_ATP [C] + NoduleIId_ZYMOSTEROL [R] → 0.25 NoduleIId_PROTON [C] + 0.25 NoduleIId_Pi [C] + 0.25 NoduleIId_ADP [C] + NoduleIId_ZYMOSTEROL [C]. TCR ZYMOSTEROL_2, no gene assigned.
- 0.25 NoduleIId_ATP [C] + NoduleIId_CPD-6747 [C] → 0.25 NoduleIId_PROTON [C] + 0.25 NoduleIId_Pi [C] + 0.25 NoduleIId_ADP [C] + NoduleIId_CPD-6747 [V]. TCV CPD-6747_1, no gene assigned.
- 0.25 NoduleIId_ATP [C] + NoduleIId_CPD-6747 [V] → 0.25 NoduleIId_PROTON [C] + 0.25 NoduleIId_Pi [C] + 0.25 NoduleIId_ADP [C] + NoduleIId_CPD-6747 [C]. TCV CPD-6747_2, no gene assigned.
- 0.25 NoduleIId_ATP [C] + NoduleIId_INOSITOL-1-3-4-TRIPHOSPHATE [V] → 0.25 NoduleIId_PROTON [C] + 0.25 NoduleIId_Pi [C] + 0.25 NoduleIId_ADP [C] + NoduleIId_INOSITOL-1-3-4-TRIPHOSPHATE [C]. TCV INOSITOL-1-3-4-TRIPHOSPHATE_1, no gene assigned.
- 0.25 NoduleIId_ATP [C] + NoduleIId_INOSITOL-1-3-4-TRIPHOSPHATE [C] → 0.25 NoduleIId_PROTON [C] + 0.25 NoduleIId_Pi [C] + 0.25 NoduleIId_ADP [C] + NoduleIId_INOSITOL-1-3-4-TRIPHOSPHATE [V]. TCV INOSITOL-1-3-4-TRIPHOSPHATE_2, no gene assigned.
- 0.25 NoduleIId_ATP [C] + NoduleIId_OXYGEN-MOLECULE [C] → 0.25 NoduleIId_PROTON [C] + 0.25 NoduleIId_Pi [C] + 0.25 NoduleIId_ADP [C] + NoduleIId_OXYGEN-MOLECULE [G]. TGC OXYGEN-MOLECULE_1, no gene assigned.
- 0.25 NoduleIId_ATP [C] + NoduleIId_OXYGEN-MOLECULE [G] → 0.25 NoduleIId_PROTON [C] + 0.25 NoduleIId_Pi [C] + 0.25 NoduleIId_ADP [C] + NoduleIId_OXYGEN-MOLECULE [C]. TGC OXYGEN-MOLECULE_2, no gene assigned.
- NoduleIId_OXYGEN-MOLECULE [C] ⇌ NoduleIId_OXYGEN-MOLECULE [R]. TCR OXYGEN, no gene assigned.
- NoduleIId_OXYGEN-MOLECULE [H] ⇌ NoduleIId_OXYGEN-MOLECULE [C]. THC O2, no gene assigned.
- NoduleIId_OXYGEN-MOLECULE [M] ⇌ NoduleIId_OXYGEN-MOLECULE [C]. TMC O2, no gene assigned.
- NoduleIId_OXYGEN-MOLECULE [compartment X] ⇌ NoduleIId_OXYGEN-MOLECULE [C]. TXC O2, no gene assigned.
- NoduleIId_OXYGEN-MOLECULE [C] → BacteroidIId_cpd00007 [extracellular space]. EXCT for MNXM4, no gene assigned.
- BacteroidIId_cpd00007 [extracellular space] ⇌ BacteroidIId_cpd00007 [cytosol]. O2 (oxygen) transport via diffusion, encoded by BacteroidIId_Spontaneous_6.
- BacteroidIId_cpd00282 + BacteroidIId_cpd00007 → BacteroidIId_cpd00025 + BacteroidIId_cpd00247 in the cytosol. Dihydroorotate dehydrogenase, encoded by BacteroidIId_smc02245.
- BacteroidIId_cpd00103 + BacteroidIId_cpd00247 → BacteroidIId_cpd00012 + BacteroidIId_cpd00810 in the cytosol. Orotate phosphoribosyltransferase, encoded by BacteroidIId_smc02165.
- 3 BacteroidIId_cpd00007 + 2 BacteroidIId_cpd00791 → 6 BacteroidIId_cpd00001 + 2 BacteroidIId_cpd01476 in the cytosol. Protoporphyrinogen-IX:oxygen oxidoreductase, encoded by BacteroidIId_BacteroidIId_Unknown_12.
- 0.5 BacteroidIId_cpd00007 + BacteroidIId_cpd03420 ⇌ BacteroidIId_cpd03833 in the cytosol. Precorrin-3B synthase, encoded by BacteroidIId_smc03193.
- BacteroidIId_cpd00007 + BacteroidIId_cpd00478 → BacteroidIId_cpd00025 + BacteroidIId_cpd00016 in the cytosol. Pyridoxamine 5'-phosphate oxidase, encoded by BacteroidIId_smc00069.
- BacteroidIId_cpd00868 + BacteroidIId_cpd00007 → BacteroidIId_cpd00011 + BacteroidIId_cpd00426 in the cytosol. 4-hydroxyphenylpyruvate dioxygenase, encoded by BacteroidIId_smc03211.
- BacteroidIId_cpd00007 + BacteroidIId_cpd00426 → BacteroidIId_cpd00067 + BacteroidIId_cpd00763 in the cytosol. Homogentisate 1,2-dioxygenase, encoded by BacteroidIId_smc03208.
- BacteroidIId_cpd00763 ⇌ BacteroidIId_cpd00780 in the cytosol. Maleylacetoacetate isomerase, encoded by BacteroidIId_smc03206.
- BacteroidIId_cpd00007 + 2 BacteroidIId_cpd00481 → 2 BacteroidIId_cpd00001 + 2 BacteroidIId_cpd02187 in the cytosol. 2 Methylpropanoyl CoA oxygen 2 3 oxidoreductase, encoded by BacteroidIId_sma1400 or BacteroidIId_smc01639 or BacteroidIId_sma2091.
- BacteroidIId_cpd00007 + 2 BacteroidIId_cpd00760 → 2 BacteroidIId_cpd00001 + 2 BacteroidIId_cpd02125 in the cytosol. S 2 methylbutanoyl CoA oxygen 2 3 oxidoreductase, encoded by BacteroidIId_sma1400 or BacteroidIId_smc01639 or BacteroidIId_sma2091.
- BacteroidIId_cpd00007 [extracellular space] → NoduleIId_OXYGEN-MOLECULE [C]. EXCT rev MNXM4, no gene assigned.
- 0.25 NoduleIId_ATP [C] + NoduleIId_PECTATE [C] → 0.25 NoduleIId_PROTON [C] + 0.25 NoduleIId_Pi [C] + 0.25 NoduleIId_ADP [C] + NoduleIId_PECTATE [G]. TGC PECTATE_1, no gene assigned.
- NoduleIId_1-4-alpha-D-galacturonosyl ⇌ NoduleIId_PECTATE in the G. Pectate-Conversion, no gene assigned.
- 0.25 NoduleIId_ATP [C] + NoduleIId_PECTATE [G] → 0.25 NoduleIId_PROTON [C] + 0.25 NoduleIId_Pi [C] + 0.25 NoduleIId_ADP [C] + NoduleIId_PECTATE [C]. TGC PECTATE_2, no gene assigned.
- BacteroidIId_cpd15561 [cytosol] + 2 BacteroidIId_cpd00109 [cytosol] → BacteroidIId_cpd15560 [cytosol] + 2 BacteroidIId_cpd00067 [compartment p] + 2 BacteroidIId_cpd00110 [cytosol]. Cytochrome C reductase, encoded by BacteroidIId_smc00189 and BacteroidIId_smc00188 and BacteroidIId_smc00187.
- 2 BacteroidIId_cpd00067 [compartment p] + BacteroidIId_cpd00308 [extracellular space] → 2 BacteroidIId_cpd00067 [cytosol] + BacteroidIId_cpd00308 [cytosol]. Malonate transport via proton symport, encoded by BacteroidIId_sma0151 and BacteroidIId_sma0155 and BacteroidIId_sma0157.
- BacteroidIId_cpd00067 [compartment p] + BacteroidIId_cpd00209 [extracellular space] → BacteroidIId_cpd00067 [cytosol] + BacteroidIId_cpd00209 [cytosol]. Nitrate transport via proton symport, encoded by BacteroidIId_smb20436.
- BacteroidIId_cpd00067 [compartment p] + BacteroidIId_cpd00184 [extracellular space] → BacteroidIId_cpd00067 [cytosol] + BacteroidIId_cpd00184 [cytosol]. Thymidine transport via proton symport, encoded by BacteroidIId_smc00922.
- BacteroidIId_cpd00067 [compartment p] + BacteroidIId_cpd00092 [extracellular space] → BacteroidIId_cpd00067 [cytosol] + BacteroidIId_cpd00092 [cytosol]. Uracil transport via proton symport, encoded by BacteroidIId_smc00922.
- BacteroidIId_cpd00067 [compartment p] + BacteroidIId_cpd00300 [extracellular space] → BacteroidIId_cpd00067 [cytosol] + BacteroidIId_cpd00300 [cytosol]. Urate transport via proton symport, encoded by BacteroidIId_smc02512 or BacteroidIId_smb20289 or BacteroidIId_smc02513.
- BacteroidIId_cpd00067 [compartment p] + BacteroidIId_cpd00309 [extracellular space] → BacteroidIId_cpd00067 [cytosol] + BacteroidIId_cpd00309 [cytosol]. Xanthine transport via proton symport, encoded by BacteroidIId_smc02512 or BacteroidIId_smb20289 or BacteroidIId_smc02513.
- BacteroidIId_cpd00067 [compartment p] + BacteroidIId_cpd01217 [extracellular space] → BacteroidIId_cpd00067 [cytosol] + BacteroidIId_cpd01217 [cytosol]. Xanthosine transport via proton symport, encoded by BacteroidIId_smc02512 or BacteroidIId_smb20289 or BacteroidIId_smc02513.
- BacteroidIId_cpd00067 [compartment p] + BacteroidIId_cpd00129 [extracellular space] → BacteroidIId_cpd00067 [cytosol] + BacteroidIId_cpd00129 [cytosol]. L proline transport in via proton symport, encoded by BacteroidIId_sma1328.
- BacteroidIId_cpd00067 [compartment p] → BacteroidIId_cpd00067 [extracellular space]. ZoneIId_ProtonConv, no gene assigned.
- BacteroidIId_cpd00528 [extracellular space] ⇌ BacteroidIId_cpd00528 [cytosol]. N2 gas transport by diffusion, no gene assigned.
- BacteroidIId_cpd00528 [extracellular space] → NoduleIId_NITROGEN-MOLECULE [C]. EXCT rev MNXM724, no gene assigned.
- NoduleIId_NITROGEN-MOLECULE [C] → BacteroidIId_cpd00528 [extracellular space]. EXCT for MNXM724, no gene assigned.
- BacteroidIId_cpd01185 → BacteroidIId_cpd00001 + BacteroidIId_cpd02387 in the cytosol. L-Fuconate dehydratase, encoded by BacteroidIId_smb21113.
- BacteroidIId_cpd00292 ⇌ BacteroidIId_cpd00022 + BacteroidIId_cpd00142 in the cytosol. (S)-3-hydroxy-3-methylglutaryl-CoA acetoacetate-lyase, encoded by BacteroidIId_smb21125.
- BacteroidIId_cpd00022 + BacteroidIId_cpd12543 → BacteroidIId_cpd12848 + BacteroidIId_cpd00070 in the cytosol. acetyl-CoA carboxylase / biotin carboxylase reaction 2, encoded by BacteroidIId_smc02764 and BacteroidIId_smc00690.
- BacteroidIId_cpd00022 + BacteroidIId_cpd03671 → BacteroidIId_cpd00067 + BacteroidIId_cpd00010 + BacteroidIId_cpd02611 in the cytosol. Glucosamine-1-phosphate N-acetyltransferase, encoded by BacteroidIId_smc00232.
- BacteroidIId_cpd00653 → BacteroidIId_cpd00001 + BacteroidIId_cpd00894 in the cytosol. D-Galactonate hydro-lyase, encoded by BacteroidIId_smc00884.
- BacteroidIId_cpd00193 + BacteroidIId_cpd11421 → BacteroidIId_cpd00067 + BacteroidIId_cpd00018 + BacteroidIId_cpd00081 + BacteroidIId_cpd11420 in the cytosol. adenosine 5 phosphate sulfite oxidized thioredoxin oxidoreductase, encoded by BacteroidIId_smc00092.
- BacteroidIId_cpd03671 ⇌ BacteroidIId_cpd00288 in the cytosol. Phosphoglucosamine mutase, encoded by BacteroidIId_smc00637.
- 0.25 NoduleIId_ATP [C] + BacteroidIId_cpd00051 [extracellular space] → 0.25 NoduleIId_PROTON [C] + 0.25 NoduleIId_Pi [C] + 0.25 NoduleIId_ADP [C] + NoduleIId_ARG [C]. EXCT rev MNXM70, no gene assigned.